# De Novo Triacylglycerol Biosynthesis TG(i-21:0/a-15:0/22:0) (SMP0041125, PW042029)

Organism: Homo sapiens
Category: Metabolite Pathway / Metabolic

## Reactions
1. NADH + Dihydroxyacetone phosphate + Hydrogen Ion => NAD + Glycerol 3-phosphate; enzyme: Glycerol-3-phosphate dehydrogenase [NAD(+)], cytoplasmic (GPD1)
2. Isoheneicosanoyl-CoA + Glycerol 3-phosphate => Coenzyme A + LPA(i-21:0/0:0); enzyme: Glycerol-3-phosphate acyltransferase 1, mitochondrial (GPAM)
3. Anteisopentadecanoyl-CoA + LPA(i-21:0/0:0) => Coenzyme A + PA(i-21:0/a-15:0); enzyme: 1-acyl-sn-glycerol-3-phosphate acyltransferase alpha (AGPAT1)
4. Water + PA(i-21:0/a-15:0) => DG(i-21:0/a-15:0/0:0) + Phosphate; enzyme: Phosphatidate phosphatase LPIN1 (LPIN1)
5. DG(i-21:0/a-15:0/0:0) + Docosanoyl-CoA => Coenzyme A + TG(i-21:0/a-15:0/22:0); enzyme: Diacylglycerol O-acyltransferase 1 (DGAT1)

## Linked pathways
Glycolysis via Dihydroxyacetone phosphate

## Proteins
Glycerol-3-phosphate acyltransferase 1, mitochondrial (GPAM, Q9HCL2); Glycerol-3-phosphate dehydrogenase [NAD(+)], cytoplasmic (GPD1, P21695); 1-acyl-sn-glycerol-3-phosphate acyltransferase alpha (AGPAT1, Q99943); Diacylglycerol O-acyltransferase 1 (DGAT1, O75907); Phosphatidate phosphatase LPIN1 (LPIN1, Q14693)

## Metabolites
Anteisopentadecanoyl-CoA; Coenzyme A; DG(i-21:0/a-15:0/0:0); Dihydroxyacetone phosphate; Docosanoyl-CoA; Glycerol 3-phosphate; Hydrogen Ion; Isoheneicosanoyl-CoA; LPA(i-21:0/0:0); NAD; NADH; PA(i-21:0/a-15:0); Phosphate; TG(i-21:0/a-15:0/22:0); Water

## Summary
A triglyceride (TG, triacylglycerol, TAG, or triacylglyceride) is an ester derived from glycerol and three fatty acids. Triglycerides are the main constituents of body fat in humans and other animals, as well as vegetable fat. They are also present in the blood to enable the bidirectional transference of adipose fat and blood glucose from the liver, and are a major component of human skin oils. (Wikipedia) De novo biosynthesis of triglycerides is also known as the phosphatidic acid pathway, and it is mainly associated with the liver and adipose tissue. All membrane-localized enzymes are coloured dark green in the image. First, dihydroxyacetone phosphate (or glycerone phosphate) from glycolysis is used by the cytosolic enzyme glycerol-3-phosphate dehydrogenase [NAD(+)] to synthesize sn-glycerol 3-phosphate. Second, the mitochondrial outer membrane enzyme glycerol-3-phosphate acyltransferase esterifies an acyl-group to the sn-1 position of sn-glycerol 3-phosphate to form 1-acyl-sn-glycerol 3-phosphate (lysophosphatidic acid or LPA). The next three steps are localized to the endoplasmic reticulum membrane. The enzyme 1-acyl-sn-glycerol-3-phosphate acyltransferase converts LPA into phosphatidic acid (1,2-diacyl-sn-glycerol 3-phosphate) by esterifying an acyl-group to the sn-2 position of the glycerol backbone. Next, magnesium-dependent phosphatidate phosphatase catalyzes the conversion of phosphatidic acid into diacylglycerol. Last, the enzyme diacylglycerol O-acyltransferase synthesizes triacylglycerol from diacylglycerol and a fatty acyl-CoA.

## References
PMID 18238778, PMID 21873652, PMID 16214399, PMID 8944226, PMID 24549054, PMID 7772607, PMID 14702039, PMID 17974005